BiGGr 562_28411, a genome-scale metabolic model of Escherichia coli (genome 562.28411): subsystems with one or two reactions
The model file names no subsystems; reactions are grouped by the subsystem or pathway that their identifiers have in BiGG, VMH, KEGG or MetaCyc, so a group may be only a fragment of its pathway.

Inorganic polyphosphates metabolism
1. inorganic diphosphatase (IDPh_1)
   water + diphosphate(3-) => hydron + 2 hydrogenphosphate  (cytosol)
   Genes: EKDJFMME_02749 or EKDJFMME_02512 or EKDJFMME_04237

Vitamins & Cofactor Biosynthesis
1. malate dehydrogenase (MDHi2), EC 1.1.1.299, 1.1.1.37
   (S)-malate(2-) + NAD(1-) <=> hydron + NADH(2-) + oxaloacetate(2-)  (cytosol)
   Genes: EKDJFMME_03231

Nicotinate and nicotinamide metabolism
1. NAD diphosphatase (NPH), EC 3.6.1.22, 3.6.1.9
   water + NAD(1-) => adenosine 5'-monophosphate(2-) + 2 hydron + NMN(-)  (cytosol)
   Genes: EKDJFMME_03998 or EKDJFMME_02419

Cell Wall/Membrane/Envelope Metabolism
1. UDP-N-acetylglucosamine 1-carboxyvinyltransferase (UAGCVT_1)
   phosphonatoenolpyruvate + UDP-N-acetyl-alpha-D-glucosamine(2-) => hydrogenphosphate + UDP-N-acetyl-3-O-(1-carboxylatovinyl)-alpha-D-glucosamine(3-)  (cytosol)
   Genes: EKDJFMME_03183

Folate biosynthesis
1. 6-hydroxymethyl-dihydropterin pyrophosphokinase (HPPK_1)
   2-amino-6-(hydroxymethyl)-7,8-dihydropteridin-4-ol + ATP(4-) => (2-amino-4-hydroxy-7,8-dihydropteridin-6-yl)methyl diphosphate(3-) + adenosine 5'-monophosphate(2-) + hydron  (cytosol)
   Genes: EKDJFMME_00136

Nucleotides and nucleic acids
1. uricase (URIC), EC 1.7.3.3
   2 water + dioxygen + 7H-purine-2,6,8-triol => 1-(5-hydroxy-2-oxo-2,3-dihydroimidazol-4-yl)urea + carbon dioxide + hydrogen peroxide  (cytosol)

Carbohydrate Metabolism
1. Phosphofructokinase (T6PK)
   ATP(4-) + D-tagatopyranose 1-phosphate(2-) => ADP(3-) + hydron + D-tagatofuranose 1,6-bisphosphate(4-)  (cytosol)
   Genes: EKDJFMME_03919

Pyrimidine metabolism
1. aspartate carbamoyltransferase (ASPCT_1), EC 2.1.3.2
   L-aspartate(1-) + carbamoyl phosphate(2-) => N-carbamoyl-L-aspartate(2-) + hydron + hydrogenphosphate  (cytosol)
   Genes: (EKDJFMME_04254 and EKDJFMME_04255) or EKDJFMME_04255

Amino Acid Metabolism
1. threonine synthase (THRS_2)
   water + O-phosphonato-L-homoserine(2-) => hydrogenphosphate + L-threonine zwitterion  (cytosol)
   Genes: EKDJFMME_00003
2. histidinol-phosphatase (HISTP_1)
   water + L-histidinol phosphate(1-) => L-histidinol(1+) + hydrogenphosphate  (cytosol)
   Genes: EKDJFMME_02023

Glycine, serine and threonine metabolism
1. betaine-aldehyde dehydrogenase (BETALDHx), EC 1.2.1.8
   betaine aldehyde + water + NAD(1-) => glycine betaine + 2 hydron + NADH(2-)  (cytosol)
   Genes: EKDJFMME_00312

Alternate Carbon and Nitrogen source, Amines and Polyamines Metabolism
1. betaine-aldehyde dehydrogenase (BETALDHy), EC 1.2.1.8
   betaine aldehyde + water + NADP(3-) => glycine betaine + 2 hydron + NADPH(4-)  (cytosol)
   Genes: EKDJFMME_00312

Galactose metabolism
1. a-galactosidase (melibiose) (DGGH), EC 3.2.1.20, 3.2.1.22
   water + melibiose => alpha-D-galactose + D-glucopyranose  (cytosol)
   Genes: EKDJFMME_04128

Amino acids and related molecules
1. phosphoribosyl-AMP cyclohydrolase (PRAMPC_1), EC 3.5.4.19
   water + 1-(5-phosphonato-beta-D-ribosyl)-5'-AMP(4-) => 1-(5-phospho-beta-D-ribosyl)-5-[(5-phospho-beta-D-ribosylamino)methylideneamino]imidazole-4-carboxamide(4-)  (cytosol)
   Genes: EKDJFMME_02027

ROS Detoxification
1. catalase (CAT), EC 1.11.1.21, 1.11.1.6
   2 hydrogen peroxide => 2 water + dioxygen  (cytosol)
   Genes: EKDJFMME_01738 or EKDJFMME_03945

Other Amino Acid Metabolism
1. choline dehydrogenase (CHOLD), EC 1.1.1, 1.1.1.1
   choline + NAD(1-) => betaine aldehyde + hydron + NADH(2-)  (cytosol)
   Genes: EKDJFMME_00311

Carbohydrates and related molecules
1. gluconokinase (GNKr), EC 2.7.1.12
   ATP(4-) + D-gluconate => 6-phosphonatooxy-D-gluconate + ADP(3-) + hydron  (cytosol)
   Genes: EKDJFMME_03430 or EKDJFMME_04275
2. tartronate semialdehyde reductase (HOXPRx), EC 1.1.1, 1.1.1.60
   2-hydroxy-3-oxopropanoate + hydron + NADH(2-) <=> D-glycerate + NAD(1-)  (cytosol)
   Genes: EKDJFMME_00506 or EKDJFMME_03119

Alternate Carbon
1. Trans-aconitate methyltransferase (ACONMT), EC 2.1.1.144
   trans-aconitate(3-) + (S)-S-adenosyl-L-methionine => (2E)-3-(methoxycarbonyl)pent-2-enedioate(2-) + S-adenosyl-L-homocysteine zwitterion  (cytosol)
   Genes: EKDJFMME_01521
2. aconitate isomerase (spontaneous) (ACONIs), EC 5.3.3.7
   trans-aconitate(3-) <=> cis-aconitate(3-)  (cytosol)
   Genes: none (spontaneous)

Biomass and maintenance functions
1. ATP maintenance requirement (ATPM), EC 3.6.1.15, 3.6.1.3, 3.6.1.5
   ATP(4-) + water => ADP(3-) + hydron + hydrogenphosphate  (cytosol)

Benzoate degradation
1. 3-oxoadipyl-CoA thiolase (3OXCOAT), EC 2.3.1.16, 2.3.1.174
   coenzyme A(4-) + 3-oxoadipyl-CoA(5-) => acetyl-CoA(4-) + succinyl-CoA(5-)  (cytosol)
   Genes: EKDJFMME_01399

Glutathione metabolism
1. glutathione peridoxase (GTHPi), EC 1.11.1.9
   2 glutathionate(1-) + hydrogen peroxide => glutathione disulfide(2-) + 2 water  (cytosol)
   Genes: EKDJFMME_01716

Vitamin B6 metabolism
1. Pyridoxine:NADP+4-oxidoreductase (PYDXOR), EC 1.1.1.65
   NADP(3-) + pyridoxine => hydron + NADPH(4-) + pyridoxal  (cytosol)
   Genes: EKDJFMME_01408